One subsystem of AGORA2 Campylobacter coli LMG 9860, a genome-scale metabolic model of Campylobacter coli LMG 9860, version 2.01: 3 reactions and 3 genes.

- 6,7-dihydrobiopterin + H+ + NADH -> NAD+ + 5,6,7,8-tetrahydrobiopterin in the cytosol. 6, 7-Dihydropteridine Reductase (EC 1.5.1.34), encoded by CCO88_RS02110 or CCO88_RS02115. MetaNetX MNXR97436.
- GTP + H2O -> 7,8-dihydroneopterin 3-triphosphate(4-) + Formate + H+ in the cytosol. GTP Cyclohydrolase I (EC 3.5.4.16), encoded by 887308.3.503_1.peg. Rhea 17476; KEGG R00424; MetaNetX MNXR100453.
- 6,7-dihydrobiopterin + H+ + NADPH -> NADP+ + 5,6,7,8-tetrahydrobiopterin in the cytosol. NADPH:6, 7-Dihydropteridine Oxidoreductase Ec:1.5.1.34, encoded by CCO88_RS02115 or CCO88_RS02110. MetaNetX MNXR105334.

Subsystem: Tetrahydrobiopterin metabolism